Pathway: RNA degradation - Wolbachia endosymbiont of Drosophila pseudotakahashii
KEGG pathway wev03018
Organism: Wolbachia endosymbiont of Drosophila pseudotakahashii (Prokaryotes > Bacteria > Alphaproteobacteria > Wolbachia)
Projected from a reference pathway through KEGG orthologs, so not all of it need apply to this organism.
Class: Genetic Information Processing > Folding, sorting and degradation

Genes
ONI09_01865: RNA pyrophosphohydrolase [K08311; EC 3.6.1.-]
ONI09_00370: Rne/Rng family ribonuclease [K08300; EC 3.1.26.12]
eno (ONI09_04975): phosphopyruvate hydratase [K01689; EC 4.2.1.11]
pnp (ONI09_06140): polyribonucleotide nucleotidyltransferase [K00962; EC 2.7.7.8]
rho (ONI09_02270): transcription termination factor Rho [K03628]
ONI09_00170: ribonuclease J [K12574; EC 3.1.-.-]
dnaK (ONI09_00375): molecular chaperone DnaK [K04043]
groL (ONI09_04630): chaperonin GroEL [K04077; EC 5.6.1.7]
ONI09_03915: CCA tRNA nucleotidyltransferase [K00970; EC 2.7.7.19]
